Amino Sugar and Nucleotide Sugar Metabolism I (SMP0454054)

Organism: Dialister succinatiphilus YIT 11850
Category: Metabolite Pathway / Metabolic
Propagated by homology from SMP0000905

Description:
The synthesis of amino sugars and nucleotide sugars starts with the phosphorylation of N-Acetylmuramic acid (MurNac) through its transport from the periplasmic space to the cytoplasm. Once in the cytoplasm, MurNac and water undergo a reversible reaction through a N-acetylmuramic acid 6-phosphate etherase, producing a D-lactic acid and N-Acetyl-D-Glucosamine 6-phosphate. This latter compound can also be introduced into the cytoplasm through a phosphorylating PTS permase in the inner membrane that allows for the transport of N-Acetyl-D-glucosamine from the periplasmic space. N-Acetyl-D-Glucosamine 6-phosphate can also be obtained from chitin dependent reactions. Chitin is hydrated through a bifunctional chitinase to produce chitobiose. This in turn gets hydrated by a beta-hexosaminidase to produce N-acetyl-D-glucosamine. The latter undergoes an atp dependent phosphorylation leading to the production of N-Acetyl-D-Glucosamine 6-phosphate. N-Acetyl-D-Glucosamine 6-phosphate is then be deacetylated in order to produce Glucosamine 6-phosphate through a N-acetylglucosamine-6-phosphate deacetylase. This compound can either be isomerized or deaminated into Beta-D-fructofuranose 6-phosphate through a glucosamine-fructose-6-phosphate aminotransferase and a glucosamine-6-phosphate deaminase respectively. Glucosamine 6-phosphate undergoes a reversible reaction to glucosamine 1 phosphate through a phosphoglucosamine mutase. This compound is then acetylated through a bifunctional protein glmU to produce a N-Acetyl glucosamine 1-phosphate. N-Acetyl glucosamine 1-phosphate enters the nucleotide sugar synthesis by reacting with UTP and hydrogen ion through a bifunctional protein glmU releasing pyrophosphate and a Uridine diphosphate-N-acetylglucosamine.This compound can either be isomerized into a UDP-N-acetyl-D-mannosamine or undergo a reaction with phosphoenolpyruvic acid through UDP-N-acetylglucosamine 1-carboxyvinyltransferase releasing a phosphate and a UDP-N-Acetyl-alpha-D-glucosamine-enolpyruvate. UDP-N-acetyl-D-mannosamine undergoes a NAD dependent dehydrogenation through a UDP-N-acetyl-D-mannosamine dehydrogenase, releasing NADH, a hydrogen ion and a UDP-N-Acetyl-alpha-D-mannosaminuronate, This compound is then used in the production of enterobacterial common antigens. UDP-N-Acetyl-alpha-D-glucosamine-enolpyruvate is reduced through a NADPH dependent UDP-N-acetylenolpyruvoylglucosamine reductase, releasing a NADP and a UDP-N-acetyl-alpha-D-muramate. The latter is also involved in the D-glutamine and D-glutamate metabolism.